One subsystem of GEM_coregenes_L_reuteri_in_MRS (Wannesvb/2025_GEMS_syncom_vagina), a genome-scale metabolic model of an organism or community that the file does not name: 3 reactions and 5 genes.
The model file names no subsystems; reactions are grouped by the subsystem or pathway that their identifiers have in BiGG, VMH, KEGG or MetaCyc, so a group may be only a fragment of its pathway.

1. Acetolactate synthase, EC 2.2.1.6
   H+ + Pyruvate + Thiamine diphosphate → CO2 + Hydroxy ethyl Thiamin diphosphate  (cytosol)
   Genes: GCF_001434615_1_ASM143461v1_protein_faa_WP_003668267_1 and GCF_020785595_1_ASM2078559v1_protein_faa_WP_003673220_1

2. FADH2 dehydrogenase (menaquinone 7 as acceptor)
   FADH2 + Menaquinone 7 → FAD + Menaquinol 7  (cytosol)
   Genes: GCF_020023755_1_ASM2002375v1_protein_faa_WP_003667603_1 or (GCF_019061135_1_ASM1906113v1_protein_faa_WP_003668531_1 and GCF_020023755_1_ASM2002375v1_protein_faa_WP_003667603_1)

3. Glyceraldehyde-3-phosphate dehydrogenase
   Glyceraldehyde 3-phosphate + NAD+ + Phosphate → 3-Phospho-D-glyceroyl phosphate + NADH + H+  (cytosol)
   Genes: GCF_025189725_1_ASM2518972v1_protein_faa_WP_003666436_1

Genes: GCF_001434615_1_ASM143461v1_protein_faa_WP_003668267_1, GCF_020785595_1_ASM2078559v1_protein_faa_WP_003673220_1, GCF_020023755_1_ASM2002375v1_protein_faa_WP_003667603_1, GCF_019061135_1_ASM1906113v1_protein_faa_WP_003668531_1, GCF_025189725_1_ASM2518972v1_protein_faa_WP_003666436_1

Subsystem: Energy Production and Conversion